KBase model GCF_000023025.1: Pyruvate metabolism
Organism: Teredinibacter turnerae T7901
10 reactions and 14 genes.
The model file names no subsystems; reactions are grouped by the subsystem or pathway that their identifiers have in BiGG, VMH, KEGG or MetaCyc, so a group may be only a fragment of its pathway.

reaction | equation | compartment | EC | gene rule | PMID
rxn00251_c0: phosphate:oxaloacetate carboxy-lyase (adding phosphate;phosphoenolpyruvate-forming) | Phosphate + Oxaloacetate + H+ ⇌ H2O + CO2 + Phosphoenolpyruvate | cytosol | 4.1.1.31 | TERTU_RS02455 | -
rxn00162_c0: oxaloacetate carboxy-lyase (pyruvate-forming) | Oxaloacetate + H+ → CO2 + Pyruvate | cytosol | 1.1.1.38, 1.1.1.40, 4.1.1.112 | TERTU_RS12300 or TERTU_RS12295 | -
rxn00146_c0: (R)-Lactate:ferricytochrome-c 2-oxidoreductase | 2 Cytochrome c3+ + D-Lactate ⇌ Pyruvate + 2 H+ + 2 Cytochrome c2+ | cytosol | 1.1.2.4 | TERTU_RS06500 and TERTU_RS13975 | -
rxn00500_c0: (R)-Lactate:NAD+ oxidoreductase | NAD + D-Lactate ⇌ NADH + Pyruvate + H+ | cytosol | 1.1.1.28 | TERTU_RS06500 and TERTU_RS13975 | -
rxn00145_c0: (S)-Lactate:ferricytochrome-c 2-oxidoreductase | 2 Cytochrome c3+ + L-Lactate ⇌ Pyruvate + 2 H+ + 2 Cytochrome c2+ | cytosol | 1.1.2.3 | TERTU_RS11320 and TERTU_RS01560 | -
rxn00157_c0: Acetyl-CoA:formate C-acetyltransferase | Acetyl-CoA + Formate ⇌ CoA + Pyruvate | cytosol | 2.3.1.54 | TERTU_RS01690 or TERTU_RS17685 | -
rxn01274_c0: (R)-S-Lactoylglutathione hydrolase | H2O + (R)-S-Lactoylglutathione → GSH + H+ + D-Lactate | cytosol | 3.1.2.6 | TERTU_RS09370 | -
rxn01834_c0: (R)-S-Lactoylglutathione methylglyoxal-lyase (isomerizing) | (R)-S-Lactoylglutathione ⇌ GSH + 2-Oxopropanal | cytosol | 4.4.1.5 | TERTU_RS13170 and TERTU_RS20610 | -
rxn00330_c0: acetyl-CoA:glyoxylate C-acetyltransferase (thioester-hydrolysing, carboxymethyl-forming) | H2O + Acetyl-CoA + Glyoxalate → CoA + H+ + L-Malate | cytosol | 2.3.3.9, 4.1.3.2 | TERTU_RS01500 | -
rxn00159_c0: (S)-malate:NAD+ oxidoreductase (decarboxylating) | NAD + L-Malate → NADH + CO2 + Pyruvate | cytosol | 1.1.1.38, 1.1.1.39 | TERTU_RS06015 | -